Fatty acid biosynthesis in Pseudomonas fluorescens
Subsystem of Pseudomonas_fluorescens_SBW25_SEED_model (auz107/DS_Lab), a genome-scale metabolic model of Pseudomonas fluorescens. It holds 24 reactions and 42 genes.
The model file names no subsystems; reactions are grouped by the subsystem or pathway that their identifiers have in BiGG, VMH, KEGG or MetaCyc, so a group may be only a fragment of its pathway.

reaction | equation | compartment | EC | gene rule | PMID
rxn05330_c0: (3R)-3-Hydroxybutanoyl-[acyl-carrier-protein] hydro-lyase | D-3-Hydroxyhexanoyl-[acp] <-> H2O + (2E)-Hexenoyl-[acp] | cytosol_0 | 2.3.1.86 | kb|g.392.peg.426 or kb|g.392.peg.1077 | -
rxn05341_c0: (3R)-3-Hydroxyoctanoyl-[acyl-carrier-protein]:NADP+ oxidoreductase | (R)-3-Hydroxyoctanoyl-[acyl-carrier protein] + NADP <-> H+ + 3-oxooctanoyl-acp + NADPH | cytosol_0 | 2.3.1.86 | kb|g.392.peg.985 or kb|g.392.peg.3127 or kb|g.392.peg.2948 or kb|g.392.peg.1337 or kb|g.392.peg.1418 or kb|g.392.peg.2818 or kb|g.392.peg.2950 or kb|g.392.peg.2533 or kb|g.392.peg.6075 or kb|g.392.peg.1252 or kb|g.392.peg.4065 or kb|g.392.peg.2939 or kb|g.392.peg.1536 or kb|g.392.peg.2856 or kb|g.392.peg.1882 | -
rxn05346_c0: butyryl-[acyl-carrier protein]:malonyl-[acyl-carrier-protein] | Butyryl-ACP + H+ + Malonyl-acyl-carrierprotein- -> ACP + CO2 + 3-Oxohexanoyl-[acp] | cytosol_0 | 2.3.1.86 | ((kb|g.392.peg.513 or kb|g.392.peg.4312 or kb|g.392.peg.299 or kb|g.392.peg.2136) and (kb|g.392.peg.4032 or kb|g.392.peg.2486)) or kb|g.392.peg.1380 | -
rxn05337_c0: (3R)-3-Hydroxyhexanoyl-[acyl-carrier-protein]:NADP+ oxidoreductase | NADP + D-3-Hydroxyhexanoyl-[acp] <-> H+ + 3-Oxohexanoyl-[acp] + NADPH | cytosol_0 | 2.3.1.86 | kb|g.392.peg.985 or kb|g.392.peg.3127 or kb|g.392.peg.2948 or kb|g.392.peg.1337 or kb|g.392.peg.1418 or kb|g.392.peg.2818 or kb|g.392.peg.2950 or kb|g.392.peg.2533 or kb|g.392.peg.6075 or kb|g.392.peg.1252 or kb|g.392.peg.4065 or kb|g.392.peg.2939 or kb|g.392.peg.1536 or kb|g.392.peg.2856 or kb|g.392.peg.1882 | -
rxn05349_c0: acetyl-CoA:[acyl-carrier-protein] S-acetyltransferase | ACP + Acetyl-CoA <-> CoA + Acetyl-ACP | cytosol_0 | 2.3.1.86 | (kb|g.392.peg.513 or kb|g.392.peg.4312 or kb|g.392.peg.299 or kb|g.392.peg.2136) and (kb|g.392.peg.4032 or kb|g.392.peg.2486) | -
rxn05347_c0: Acyl-[acyl-carrier-protein]:malonyl-[acyl-carrier-protein] | H+ + Malonyl-acyl-carrierprotein- + Acetyl-ACP -> ACP + CO2 + Acetoacetyl-ACP | cytosol_0 | 2.3.1.86 | ((kb|g.392.peg.513 or kb|g.392.peg.4312 or kb|g.392.peg.299 or kb|g.392.peg.2136) and (kb|g.392.peg.4032 or kb|g.392.peg.2486)) or kb|g.392.peg.1380 | -
rxn05339_c0: (3R)-3-Hydroxybutanoyl-[acyl-carrier protein]:NADP+ oxidoreductase | NADP + (R)-3-Hydroxybutanoyl-[acyl-carrier protein] <-> H+ + Acetoacetyl-ACP + NADPH | cytosol_0 | 2.3.1.86 | kb|g.392.peg.985 or kb|g.392.peg.3127 or kb|g.392.peg.2948 or kb|g.392.peg.1337 or kb|g.392.peg.1418 or kb|g.392.peg.2818 or kb|g.392.peg.2950 or kb|g.392.peg.2533 or kb|g.392.peg.6075 or kb|g.392.peg.1252 or kb|g.392.peg.4065 or kb|g.392.peg.2939 or kb|g.392.peg.1536 or kb|g.392.peg.2856 or kb|g.392.peg.1882 | -
rxn05335_c0: (3R)-3-Hydroxypalmitoyl-[acyl-carrier-protein] hydro-lyase | HMA <-> (2E)-Tetradecenoyl-[acp] + H2O | cytosol_0 | 2.3.1.86 | kb|g.392.peg.426 or kb|g.392.peg.1077 | -
rxn05334_c0: (3R)-3-Hydroxybutanoyl-[acyl-carrier-protein] hydro-lyase | (R)-3-Hydroxyoctanoyl-[acyl-carrier protein] <-> (2E)-Octenoyl-[acp] + H2O | cytosol_0 | 2.3.1.86 | kb|g.392.peg.1077 or kb|g.392.peg.426 | -
rxn05342_c0: (3R)-3-Hydroxytetradecanoyl-[acyl-carrier-protein]:NADP+ | HMA + NADP <-> H+ + 3-oxotetradecanoyl-acp + NADPH | cytosol_0 | 2.3.1.86 | kb|g.392.peg.985 or kb|g.392.peg.3127 or kb|g.392.peg.2948 or kb|g.392.peg.1337 or kb|g.392.peg.1418 or kb|g.392.peg.2818 or kb|g.392.peg.2950 or kb|g.392.peg.2533 or kb|g.392.peg.6075 or kb|g.392.peg.1252 or kb|g.392.peg.4065 or kb|g.392.peg.2939 or kb|g.392.peg.1536 or kb|g.392.peg.2856 or kb|g.392.peg.1882 | -
rxn05350_c0: hexanoyl-[acyl-carrier protein]:malonyl-[acyl-carrier-protein] | H+ + Hexanoyl-ACP + Malonyl-acyl-carrierprotein- -> ACP + CO2 + 3-oxooctanoyl-acp | cytosol_0 | 2.3.1.86 | ((kb|g.392.peg.513 or kb|g.392.peg.4312 or kb|g.392.peg.299 or kb|g.392.peg.2136) and (kb|g.392.peg.4032 or kb|g.392.peg.2486)) or kb|g.392.peg.1380 | -
rxn05329_c0: (3R)-3-Hydroxybutanoyl-[acyl-carrier-protein] hydro-lyase | (R)-3-Hydroxybutanoyl-[acyl-carrier protein] <-> H2O + But-2-enoyl-[acyl-carrier protein] | cytosol_0 | 4.2.1.58 | kb|g.392.peg.426 or kb|g.392.peg.1077 | -
rxn05340_c0: (3R)-3-Hydroxydodecanoyl-[acyl-carrier-protein]:NADP+ oxidoreductase | NADP + D-3-Hydroxydodecanoyl-[acp] <-> 3-oxododecanoyl-acp + H+ + NADPH | cytosol_0 | 2.3.1.86 | kb|g.392.peg.985 or kb|g.392.peg.3127 or kb|g.392.peg.2948 or kb|g.392.peg.1337 or kb|g.392.peg.1418 or kb|g.392.peg.2818 or kb|g.392.peg.2950 or kb|g.392.peg.2533 or kb|g.392.peg.6075 or kb|g.392.peg.1252 or kb|g.392.peg.4065 or kb|g.392.peg.2939 or kb|g.392.peg.1536 or kb|g.392.peg.2856 or kb|g.392.peg.1882 | -
rxn05345_c0: dodecanoyl-[acyl-carrier-protein]:malonyl-[acyl-carrier-protein] | H+ + Malonyl-acyl-carrierprotein- + Dodecanoyl-ACP -> ACP + CO2 + 3-oxotetradecanoyl-acp | cytosol_0 | 2.3.1.86 | ((kb|g.392.peg.513 or kb|g.392.peg.4312 or kb|g.392.peg.299 or kb|g.392.peg.2136) and (kb|g.392.peg.4032 or kb|g.392.peg.2486)) or kb|g.392.peg.1380 | -
rxn05336_c0: (3R)-3-Hydroxypalmitoyl-[acyl-carrier-protein]:NADP+ oxidoreductase | R-3-hydroxypalmitoyl-acyl-carrierprotein- + NADP <-> 3-oxohexadecanoyl-acp + H+ + NADPH | cytosol_0 | 2.3.1.86 | kb|g.392.peg.985 or kb|g.392.peg.3127 or kb|g.392.peg.2948 or kb|g.392.peg.1337 or kb|g.392.peg.1418 or kb|g.392.peg.2818 or kb|g.392.peg.2950 or kb|g.392.peg.2533 or kb|g.392.peg.6075 or kb|g.392.peg.1252 or kb|g.392.peg.4065 or kb|g.392.peg.2939 or kb|g.392.peg.1536 or kb|g.392.peg.2856 or kb|g.392.peg.1882 | -
rxn05333_c0: (3R)-3-Hydroxybutanoyl-[acyl-carrier-protein] hydro-lyase | (R)-3-Hydroxydecanoyl-[acyl-carrier protein] <-> (2E)-Decenoyl-[acp] + H2O | cytosol_0 | 2.3.1.86 | kb|g.392.peg.1077 or kb|g.392.peg.426 | -
rxn00533_c0: Acetyl-CoA:carbon-dioxide ligase (ADP-forming) | ATP + H2CO3 + Acetyl-CoA <-> H+ + Phosphate + ADP + Malonyl-CoA | cytosol_0 | 6.4.1.2 | kb|g.392.peg.1157 or (kb|g.392.peg.1346 or kb|g.392.peg.5360) | -
rxn05348_c0: Decanoyl-[acyl-carrier protein]:malonyl-[acyl-carrier-protein] | Decanoyl-ACP + H+ + Malonyl-acyl-carrierprotein- -> 3-oxododecanoyl-acp + ACP + CO2 | cytosol_0 | 2.3.1.86 | ((kb|g.392.peg.513 or kb|g.392.peg.4312 or kb|g.392.peg.299 or kb|g.392.peg.2136) and (kb|g.392.peg.4032 or kb|g.392.peg.2486)) or kb|g.392.peg.1380 | -
rxn05344_c0: Tetradecanoyl-[acyl-carrier protein]:malonyl-[acyl-carrier-protein] | H+ + Malonyl-acyl-carrierprotein- + Myristoyl-ACP -> ACP + 3-oxohexadecanoyl-acp + CO2 | cytosol_0 | 2.3.1.86 | ((kb|g.392.peg.513 or kb|g.392.peg.4312 or kb|g.392.peg.299 or kb|g.392.peg.2136) and (kb|g.392.peg.4032 or kb|g.392.peg.2486)) or kb|g.392.peg.1380 | -
rxn05338_c0: (3R)-3-Hydroxydecanoyl-[acyl-carrier-protein]:NADP+ oxidoreductase | (R)-3-Hydroxydecanoyl-[acyl-carrier protein] + NADP <-> H+ + 3-oxodecanoyl-acp + NADPH | cytosol_0 | 2.3.1.86 | kb|g.392.peg.985 or kb|g.392.peg.3127 or kb|g.392.peg.2948 or kb|g.392.peg.1337 or kb|g.392.peg.1418 or kb|g.392.peg.2818 or kb|g.392.peg.2950 or kb|g.392.peg.2533 or kb|g.392.peg.6075 or kb|g.392.peg.1252 or kb|g.392.peg.4065 or kb|g.392.peg.2939 or kb|g.392.peg.1536 or kb|g.392.peg.2856 or kb|g.392.peg.1882 | -
rxn00947_c0: Palmitate:CoA ligase (AMP-forming) | H+ + ATP + Palmitate + CoA -> Palmitoyl-CoA + AMP + PPi | cytosol_0 | 6.2.1.3 | kb|g.392.peg.3486 or kb|g.392.peg.1505 or kb|g.392.peg.4114 or kb|g.392.peg.2928 or kb|g.392.peg.1701 or kb|g.392.peg.4215 or kb|g.392.peg.2980 or kb|g.392.peg.3740 or kb|g.392.peg.3708 or kb|g.392.peg.1186 or kb|g.392.peg.3604 or kb|g.392.peg.2532 or kb|g.392.peg.1752 or kb|g.392.peg.2420 or kb|g.392.peg.2743 | -
rxn05332_c0: (3R)-3-Hydroxypalmitoyl-[acyl-carrier-protein] hydro-lyase | R-3-hydroxypalmitoyl-acyl-carrierprotein- <-> H2O + (2E)-Hexadecenoyl-[acp] | cytosol_0 | 2.3.1.86 | kb|g.392.peg.1077 or kb|g.392.peg.426 | -
rxn05331_c0: (3R)-3-Hydroxybutanoyl-[acyl-carrier-protein] hydro-lyase | D-3-Hydroxydodecanoyl-[acp] <-> H2O + (2E)-Dodecenoyl-[acp] | cytosol_0 | 2.3.1.86 | kb|g.392.peg.426 or kb|g.392.peg.1077 | -
rxn05343_c0: Octanoyl-[acyl-carrier protein]:malonyl-[acyl-carrier-protein] | H+ + Malonyl-acyl-carrierprotein- + Octanoyl-ACP -> ACP + CO2 + 3-oxodecanoyl-acp | cytosol_0 | 2.3.1.86 | ((kb|g.392.peg.513 or kb|g.392.peg.4312 or kb|g.392.peg.299 or kb|g.392.peg.2136) and (kb|g.392.peg.4032 or kb|g.392.peg.2486)) or kb|g.392.peg.1380 | -